Pathway: Methane metabolism - Actinoalloteichus sp. AHMU CJ021
KEGG pathway acta00680
Organism: Actinoalloteichus sp. AHMU CJ021 (Prokaryotes > Bacteria > Actinomycetota > Actinoalloteichus)
Projected from a reference pathway through KEGG orthologs, so not all of it need apply to this organism.
Only part of this genome's gene assignments is listed here.
Class: Metabolism > Energy metabolism

[Serine biosynthesis, glycerate-3P => serine (module M00020, complete in this genome)]
1. 3-Phospho-D-glycerate => 3-Phosphonooxypyruvate. 3-Phospho-D-glycerate + NAD+ <=> 3-Phosphonooxypyruvate + NADH + H+ (R01513, EC 1.1.1.95). Catalysed by D-3-phosphoglycerate dehydrogenase / 2-oxoglutarate reductase: C1701_02010, C1701_06465, C1701_23195.
2. 3-Phosphonooxypyruvate => O-Phospho-L-serine. O-Phospho-L-serine + 2-Oxoglutarate <=> 3-Phosphonooxypyruvate + L-Glutamate (R04173, EC 2.6.1.52). Catalysed by phosphoserine aminotransferase: C1701_08705.
3. O-Phospho-L-serine => L-Serine. O-Phospho-L-serine + H2O <=> L-Serine + Orthophosphate (R00582, EC 3.1.3.3). Catalysed by phosphoserine phosphatase: serB (C1701_06845).

[Further reactions]
  Glycine => L-Serine. 5,10-Methylenetetrahydrofolate + Glycine + H2O <=> Tetrahydrofolate + L-Serine (R00945, EC 2.1.2.1). Catalysed by glycine hydroxymethyltransferase: glyA (C1701_03345), C1701_17630.
  Oxaloacetate => (S)-Malate. (S)-Malate + NAD+ <=> Oxaloacetate + NADH + H+ (R00342, EC 1.1.1.37). Catalysed by malate dehydrogenase: mdh (C1701_13925).
  Acetate <=> Acetyl phosphate. ATP + Acetate <=> ADP + Acetyl phosphate (R00315, EC 2.7.2.1). Catalysed by acetate kinase: C1701_17395.
  Acetate <=> Acetyl-CoA. ATP + Acetate + CoA <=> AMP + Diphosphate + Acetyl-CoA (R00235, EC 6.2.1.1). Catalysed by acetyl-CoA synthetase: C1701_08685, acs (C1701_09670).
  5-Amino-6-(1-D-ribitylamino)uracil => 5-Amino-5-(4-hydroxybenzyl)-6-(D-ribitylimino)-5,6-dihydrouracil. 5-Amino-6-(1-D-ribitylamino)uracil + L-Tyrosine + S-Adenosyl-L-methionine <=> 5-Amino-5-(4-hydroxybenzyl)-6-(D-ribitylimino)-5,6-dihydrouracil + Iminoglycine + L-Methionine + 5'-Deoxyadenosine (R12161, EC 2.5.1.147). Catalysed by FO synthase: fbiC (C1701_18075).
  5-Amino-5-(4-hydroxybenzyl)-6-(D-ribitylimino)-5,6-dihydrouracil => 7,8-Didemethyl-8-hydroxy-5-deazariboflavin. 5-Amino-5-(4-hydroxybenzyl)-6-(D-ribitylimino)-5,6-dihydrouracil + S-Adenosyl-L-methionine <=> 7,8-Didemethyl-8-hydroxy-5-deazariboflavin + Ammonia + L-Methionine + 5'-Deoxyadenosine (R12162, EC 4.3.1.32). Catalysed by FO synthase: fbiC.
  (2S)-2-Phospholactate => (2S)-Lactyl-2-diphospho-5'-guanosine. (2S)-2-Phospholactate + GTP <=> (2S)-Lactyl-2-diphospho-5'-guanosine + Diphosphate (R09397, EC 2.7.7.68). Catalysed by 2-phospho-L-lactate/phosphoenolpyruvate guanylyltransferase: cofC (C1701_06365).
  Coenzyme F420-0 => Coenzyme F420-1. Coenzyme F420-0 + GTP + L-Glutamate <=> Coenzyme F420-1 + GDP + Orthophosphate (R09399, EC 6.3.2.31). Catalysed by dehydro coenzyme F420 reductase / coenzyme F420-0:L-glutamate ligase / coenzyme F420-1:gamma-L-glutamate ligase: C1701_14675.
  Coenzyme F420-1 => Coenzyme F420. Coenzyme F420-1 + GTP + L-Glutamate <=> Coenzyme F420 + GDP + Orthophosphate (R09400, EC 6.3.2.34). Catalysed by dehydro coenzyme F420 reductase / coenzyme F420-0:L-glutamate ligase / coenzyme F420-1:gamma-L-glutamate ligase: C1701_14675.
  (2R)-3-Sulfolactate => 3-Sulfopyruvate. (2R)-3-Sulfolactate + NAD+ <=> 3-Sulfopyruvate + NADH + H+ (R07136, EC 1.1.1.37). Catalysed by malate dehydrogenase: mdh.
  D-Fructose 1,6-bisphosphate => D-Fructose 6-phosphate. D-Fructose 1,6-bisphosphate + H2O <=> D-Fructose 6-phosphate + Orthophosphate (R00762, EC 3.1.3.11). Catalysed by fructose-1,6-bisphosphatase II: glpX (C1701_07760).
  L-Serine => 5,10-Methylenetetrahydromethanopterin. L-Serine + 5,6,7,8-Tetrahydromethanopterin <=> 5,10-Methylenetetrahydromethanopterin + Glycine + H2O (R09099, EC 2.1.2.1). Catalysed by glycine hydroxymethyltransferase: glyA, C1701_17630.
  2-Phospho-D-glycerate <=> 3-Phospho-D-glycerate (R01518, EC 5.4.2.11). Catalysed by 2,3-bisphosphoglycerate-dependent phosphoglycerate mutase: C1701_12680.
  Phosphoenolpyruvate => Enolpyruvoyl-2-diphospho-5'-guanosine. Phosphoenolpyruvate + GTP <=> Enolpyruvoyl-2-diphospho-5'-guanosine + Diphosphate (R12646, EC 2.7.7.105). Catalysed by 2-phospho-L-lactate/phosphoenolpyruvate guanylyltransferase: cofC.
  Dehydro coenzyme F420-0 => Coenzyme F420-0. Coenzyme F420-0 + FMN <=> Dehydro coenzyme F420-0 + Reduced FMN (R12720, EC 1.3.8.17). Catalysed by dehydro coenzyme F420 reductase / coenzyme F420-0:L-glutamate ligase / coenzyme F420-1:gamma-L-glutamate ligase: C1701_14675.
  Formate => CO2. Formate + NAD+ <=> H+ + CO2 + NADH (R00519, EC 1.17.1.9). Catalysed by formate dehydrogenase major subunit: C1701_19085; formate dehydrogenase iron-sulfur subunit: C1701_19080.
  S-(Hydroxymethyl)glutathione => S-Formylglutathione. S-(Hydroxymethyl)glutathione + NAD+ <=> S-Formylglutathione + NADH + H+ (R06983, EC 1.1.1.284). Catalysed by S-(hydroxymethyl)glutathione dehydrogenase / alcohol dehydrogenase: C1701_01310.

[Modules complete in this genome]
  Serine biosynthesis, glycerate-3P => serine (M00020)
